Biotin biosynthesis in Pseudomonas putida KT2440
Subsystem of Pseudomonas_putida_KT2440_SEED_model (yw595/SEED), a genome-scale metabolic model of Pseudomonas putida KT2440. It holds 4 reactions and 5 genes.

reaction | equation | compartment | EC | gene rule | PMID
6-Carboxyhexanoyl-CoA:L-alanine C-carboxyhexanoyltransferase | L-Alanine + H+ + Pimeloyl-CoA -> CoA + CO2 + 8-Amino-7-oxononanoate | cytosol | 2.3.1.47 | peg.360 | -
S-Adenosyl-L-methionine:8-amino-7-oxononanoate aminotransferase | S-Adenosyl-L-methionine + 8-Amino-7-oxononanoate <-> 7-8-Diaminononanoate + S-Adenosyl-4-methylthio-2-oxobutanoate | cytosol | 2.6.1.62 | (peg.2159) or (peg.4916) | -
7,8-Diaminononanoate:carbon-dioxide cyclo-ligase | ATP + CO2 + 7-8-Diaminononanoate -> ADP + Phosphate + 3 H+ + Dethiobiotin | cytosol | 6.3.3.3 | peg.363 | -
Biotin:CoA ligase (AMP-forming) | PPi + Biotinyl-5-AMP -> ATP + H+ + BIOT | cytosol | 6.2.1.11 | peg.433 | -

Genes: peg.360, peg.433, peg.363, peg.2159, peg.4916